Intracellular demand in Pseudomonas putida KT2440
Subsystem of lb-wt_transition_phaseContext_Model (extrevaro/e-merlin), a genome-scale metabolic model of Pseudomonas putida KT2440. It holds 3 reactions.
The model file names no subsystems; reactions are grouped by the subsystem or pathway that their identifiers have in BiGG, VMH, KEGG or MetaCyc, so a group may be only a fragment of its pathway.

Boundary reactions, cytosol, leaves the system: 5'-deoxyribose; S-Adenosyl-4-methylthio-2-oxobutanoate; Tripeptide derivated from pqq biosynthesis.